UTP and CTP de novo biosynthesis in an organism or community that the file does not name
Subsystem of UTI89 (AuReMe/MeneVal), a genome-scale metabolic model of an organism or community that the file does not name. It holds 3 reactions and 4 genes.

1. cytidylate kinase
   ATP + UMP => ADP + UDP  (cytosol)
   Genes: (UTI89_C0186) or (UTI89_C0981)

2. nucleoside diphosphate kinase
   UDP + ATP => UTP + ADP  (cytosol)
   Genes: UTI89_C2840

3. CTP synthetase
   ATP + L-glutamine + UTP + H2O => ADP + phosphate + CTP + L-glutamate + 2 H+  (cytosol)
   Genes: UTI89_C3149

Genes: UTI89_C3149, UTI89_C0186, UTI89_C0981, UTI89_C2840